# Ether lipid metabolism - Escherichia coli clone D i2
KEGG pathway eld00565
Organism: Escherichia coli clone D i2 (Prokaryotes > Bacteria > Enterobacteria > Escherichia)
Derived from the reference map by orthology, which does not show that the pathway is active here.
Class: Metabolism > Lipid metabolism

[Reactions]
* O-1-Alk-1-enyl-2-acyl-sn-glycero-3-phosphoethanolamine => 1-(1-Alkenyl)-sn-glycero-3-phosphoethanolamine. O-1-Alk-1-enyl-2-acyl-sn-glycero-3-phosphoethanolamine + H2O <=> 1-(1-Alkenyl)-sn-glycero-3-phosphoethanolamine + Carboxylate (R07379, EC 3.1.1.4). Catalysed by phospholipase A1/A2: pldA (i02_4336).
* 1-Radyl-2-acyl-sn-glycero-3-phosphocholine => 1-Organyl-2-lyso-sn-glycero-3-phosphocholine. 1-Radyl-2-acyl-sn-glycero-3-phosphocholine + H2O <=> 1-Organyl-2-lyso-sn-glycero-3-phosphocholine + Carboxylate (R07387, EC 3.1.1.4). Catalysed by phospholipase A1/A2: pldA.
